A KEGG organism pathway
Organism: Enterobacter sp. LU1 (Prokaryotes > Bacteria > Enterobacteria > Enterobacter)
The steps and any description are KEGG's general ones. This genome's genes are matched to them by orthology.
Only part of this genome's gene assignments is listed here.

## Reactions
  Propenoyl-CoA <=> 3-Hydroxypropionyl-CoA. 3-Hydroxypropionyl-CoA <=> Propenoyl-CoA + H2O (R03045, EC 4.2.1.17). Catalysed by 3-hydroxyacyl-CoA dehydrogenase / enoyl-CoA hydratase / 3-hydroxybutyryl-CoA epimerase: fadJ (FZF21_17250); 3-hydroxyacyl-CoA dehydrogenase / enoyl-CoA hydratase / 3-hydroxybutyryl-CoA epimerase / enoyl-CoA isomerase: fadB (FZF21_11165).
  (Z)-But-2-ene-1,2,3-tricarboxylate <=> (2S,3R)-3-Hydroxybutane-1,2,3-tricarboxylate. (2S,3R)-3-Hydroxybutane-1,2,3-tricarboxylate <=> (Z)-But-2-ene-1,2,3-tricarboxylate + H2O (R04425, EC 4.2.1.99). Catalysed by aconitate hydratase 2 / 2-methylisocitrate dehydratase: acnB (FZF21_06215).
  (2S,3R)-3-Hydroxybutane-1,2,3-tricarboxylate <=> Succinate. (2S,3R)-3-Hydroxybutane-1,2,3-tricarboxylate <=> Pyruvate + Succinate (R00409, EC 4.1.3.30). Catalysed by isocitrate/methylisocitrate lyase: aceA (FZF21_08615).
  Propanoyl-CoA <=> Propionyladenylate. Propionyladenylate + CoA <=> AMP + Propanoyl-CoA (R00926, EC 6.2.1.1). Catalysed by acetyl-CoA synthetase: acs (FZF21_08330).
  Propionyladenylate <=> Propanoate. ATP + Propanoate <=> Diphosphate + Propionyladenylate (R01354, EC 6.2.1.1). Catalysed by acetyl-CoA synthetase: acs.
  Propanoyl phosphate <=> Propanoyl-CoA. Propanoyl-CoA + Orthophosphate <=> Propanoyl phosphate + CoA (R00921, EC 2.3.1.8). Catalysed by phosphate acetyltransferase: pta (FZF21_17460).
  2-Oxobutanoate <=> Propanoyl-CoA. 2-Oxobutanoate + CoA <=> Propanoyl-CoA + Formate (R06987, EC 2.3.1.54). Catalysed by formate C-acetyltransferase: pflB (FZF21_02350), pflB (FZF21_13215).
  Enzyme N6-(dihydrolipoyl)lysine => Enzyme N6-(lipoyl)lysine. Enzyme N6-(dihydrolipoyl)lysine + NAD+ <=> Enzyme N6-(lipoyl)lysine + NADH + H+ (R07618, EC 1.8.1.4). Catalysed by dihydrolipoyl dehydrogenase: lpdA (FZF21_06230).
  Propanoate <=> Propanoyl phosphate. ATP + Propanoate <=> ADP + Propanoyl phosphate (R01353, EC 2.7.2.1, 2.7.2.15). Catalysed by acetate kinase: ackA (FZF21_17465); propionate kinase: tdcD (FZF21_13210).
  Acetyl-CoA => Malonyl-CoA. ATP + Acetyl-CoA + HCO3- <=> ADP + Orthophosphate + Malonyl-CoA (R00742, EC 6.4.1.2). Catalysed by acetyl-CoA carboxylase, biotin carboxylase subunit: accC (FZF21_12510); acetyl-CoA carboxylase carboxyl transferase subunit beta: accD (FZF21_17340); acetyl-CoA carboxylase biotin carboxyl carrier protein: accB (FZF21_12515).
  Succinate <=> Succinyl-CoA. ATP + Succinate + CoA <=> ADP + Orthophosphate + Succinyl-CoA (R00405, EC 6.2.1.5). Catalysed by succinyl-CoA synthetase alpha subunit: sucD (FZF21_03360); succinyl-CoA synthetase beta subunit: sucC (FZF21_03365).

The pathway described above: Propanoate metabolism - Enterobacter sp. LU1
KEGG pathway entl00640
Class: Metabolism > Carbohydrate metabolism
